B_coprocola (behzadk/ParaGEM): Xylan Metabolism
Organism: an organism or community that the file does not name
4 reactions and 2 genes.
The model file names no subsystems; reactions are grouped by the subsystem or pathway that their identifiers have in BiGG, VMH, KEGG or MetaCyc, so a group may be only a fragment of its pathway.

reaction | equation | compartment | EC | gene rule | PMID
Alpha-glucuronidase, de-branching xylan | H2O + Xylan (4 backbone units, 1 glcur side chain) ⇌ D-Glucuronate + Xylotetraose | cytosol | - | - | -
Exo-xylosidase | 3 H2O + Xylotetraose ⇌ 4 D-Xylose | cytosol | - | EDV01837_1 or EDV02238_1 | -
Exo-xylosidase | 2 H2O + Xylotriose ⇌ 3 D-Xylose | cytosol | - | EDV01837_1 or EDV02238_1 | -
Exo-xylosidase | H2O + Xylobiose ⇌ 2 D-Xylose | cytosol | - | EDV01837_1 or EDV02238_1 | -